Glycine, serine and threonine metabolism in an organism or community that the file does not name
Subsystem of Model Exported from COBRA Toolbox (emilpaulitz/PCM), a genome-scale metabolic model of an organism or community that the file does not name. It holds 16 reactions and 28 genes.

1. ATP:L-aspartate 4-phosphotransferase, EC 2.7.2.4
   Adenosine 5-triphosphate + Aspartate => Adenosine 5-diphosphate + Aspartyl-4-phosphate  (chloroplast)
   Genes: LOC101258399 or LOC101258465 or lcl_NC_015438.3_prot_XP_004228743.1_39 or lcl_NC_015438.3_prot_XP_010316459.1_38

2. L-Aspartate-4-semialdehyde:NADP+ oxidoreductase (phosphorylating), EC 1.2.1.11
   NADP+ + Orthophosphate + Aspartate 4-semialdehyde <=> NADPH + H+, proton + Aspartyl-4-phosphate  (chloroplast)

3. 3-Phospho-D-glycerate:NAD+ 2-oxidoreductase, EC 1.1.1.95
   NAD+ + 3-Phosphoglycerate <=> NADH + H+, proton + 3-Phosphohydroxypyruvate  (chloroplast)
   Genes: LOC101246616 or LOC101254848 or lcl_NC_015440.3_prot_XP_004236276.1_2329 or lcl_NC_015447.3_prot_XP_004248761.1_1099

4. L-Homoserine:NAD+ oxidoreductase, EC 1.1.1.3
   NAD+ + Homoserine <=> NADH + H+, proton + Aspartate 4-semialdehyde  (chloroplast)
   Genes: LOC101258465

5. L-homoserine:NADP+ oxidoreductase, EC 1.1.1.3
   NADP+ + Homoserine <=> NADPH + H+, proton + Aspartate 4-semialdehyde  (chloroplast)
   Genes: LOC101258465

6. aminoacetone:oxygen oxidoreductase(deaminating), EC 1.4.3.21, 1.4.3.4
   H2O, water + O2, oxygen + H+, proton + Aminoacetone => Ammonia + Hydrogen peroxide + Methylglyoxal  (chloroplast)
   Genes: lcl_NC_007898.3_prot_YP_008563096.1_30
   Note: Evidence and GPR from Uniprot or BRENDA

7. L-serine:pyruvate aminotransferase, EC 2.6.1.51
   Pyruvate + Serine + H+, proton <=> L-Alanine + Hydroxypyruvate  (chloroplast)
   Genes: Potri.001G253300 or Potri.009G047700
   Note: Evidence and GPR from Uniprot or BRENDA

8. 3-Phosphoserine:2-oxoglutarate aminotransferase, EC 2.6.1.52
   alpha-Ketoglutarate, 2-Oxoglutarate + O-Phosphoserine <=> Glutamate + 3-Phosphohydroxypyruvate  (chloroplast)
   Genes: LOC101254553

9. H-Ser kinase, EC 2.7.1.39
   Adenosine 5-triphosphate + Homoserine => Adenosine 5-diphosphate + H+, proton + O-Phosphohomoserine  (chloroplast)
   Genes: LOC101248664

10. O-phospho-L-homoserine phosphate-lyase (adding water;L-threonine-forming), EC 4.2.3.1
   H2O, water + O-Phosphohomoserine => Orthophosphate + L-Threonine  (chloroplast)
   Genes: LOC101244777 or LOC101260521 or lcl_NC_015440.3_prot_XP_025886014.1_3661 or lcl_NC_015443.3_prot_XP_004241890.1_1493

11. L-threonine ammonia-lyase (2-oxobutanoate-forming), EC 4.3.1.19
   L-Threonine => Ammonia + 2-Oxobutanoate  (chloroplast)
   Genes: LOC100037737 or LOC101244823 or LOC543983

12. L-threonine acetaldehyde-lyase (glycine-forming), EC 4.1.2.48, 4.1.2.5
   L-Threonine <=> Glycine + Acetaldehyde  (chloroplast)
   Genes: Potri.013G046400 or Potri.019G018500
   Note: Evidence and GPR from Uniprot or BRENDA

13. L-serine ammonia-lyase, EC 4.3.1.19, 4.3.1.17
   Serine => Ammonia + Pyruvate  (chloroplast)
   Genes: LOC100037737 or LOC101244823 or LOC543983

14. O-phospho-L-serine phosphohydrolase, EC 3.1.3.3
   H2O, water + O-Phosphoserine => Orthophosphate + Serine  (chloroplast)
   Genes: LOC101264434

15. L-serine hydro-lyase [adding 1-C-(indol-3-yl)glycerol 3-phosphate; L-tryptophan and glyceraldehyde-3-phosphate-forming], EC 4.2.1.20
   Serine + Indoleglycerol phosphate => H2O, water + L-Tryptophan + 2 H+, proton + Glyceraldehyde 3-phosphate  (chloroplast)
   Genes: (At3g54640 and (lcl_NC_015444.3_prot_XP_004244142.1_2414 or lcl_NC_015447.3_prot_XP_004248313.1_182)) or (At3g54640 and (lcl_NC_015444.3_prot_XP_004244142.1_2414 or lcl_NC_015447.3_prot_XP_004248313.1_182))

16. L-serine hydro-lyase (adding homocysteine; L-cystathionine-forming), EC 4.2.1.22
   Serine + Homocysteine <=> H2O, water + Cystathionine  (chloroplast)
   Genes: lcl_NC_015445.3_prot_XP_004244764.1_558 or lcl_NC_015447.3_prot_NP_001234234.1_2160
   Note: Evidence and GPR from Uniprot or BRENDA